One subsystem of Model Exported from COBRA Toolbox (jensenlab/BacterAI), a genome-scale metabolic model of an organism or community that the file does not name: 3 reactions and 3 genes.
The model file names no subsystems; reactions are grouped by the subsystem or pathway that their identifiers have in BiGG, VMH, KEGG or MetaCyc, so a group may be only a fragment of its pathway.

1. L-Glutamate racemase, EC 5.1.1.3
   L-Glutamate <-> D-Glutamate  (cytosol)
   Genes: SGO_1676

2. UDP-N-acetylmuramoyl-L-alanine:D-glutamate ligase(ADP-forming), EC 6.3.2.9
   ATP + D-Glutamate + UDP-N-acetylmuramoyl-L-alanine -> ADP + Phosphate + H+ + UDP-N-acetylmuramoyl-L-alanyl-D-glutamate  (cytosol)
   Genes: SGO_0671

3. UDP-N-acetylmuramate:L-alanine ligase (ADP-forming), EC 6.3.2.8
   ATP + L-Alanine + UDP-MurNAc -> ADP + Phosphate + H+ + UDP-N-acetylmuramoyl-L-alanine  (cytosol)
   Genes: SGO_0515

Genes: SGO_1676, SGO_0671, SGO_0515

Subsystem: D-Glutamine and D-glutamate metabolism